Selenocompound metabolism in Pelagibacter sp. (strain IMCC9063)
Subsystem of Path2Models BMID000000140211, a genome-scale metabolic model of Pelagibacter sp. (strain IMCC9063). It holds 6 reactions and 5 genes.
The model assigns no subsystems; reactions are grouped by the KEGG pathway of their KEGG reaction, so a group may be only a fragment of its pathway. Arrows are two-way because the pipeline did not curate directions.

reaction | equation | compartment | EC | gene rule | PMID
Hydrogen selenide:NADP+ oxidoreductase | 2 H(+) + 3 H2O + 3 NADP(+) + hydrogen selenide <=> 5 H(+) + selenous acid + 3 NADPH | intracellular | 1.8.1.2, 1.8.1.9 | SAR11G3_00736 or SAR11G3_00896 | -
Selenomethionine:tRNAMet ligase (AMP-forming) | diphosphate(3-) + AMP + Sem-tRNA(Met) <=> L-selenomethionine + ATP + tRNA(Met) | intracellular | 6.1.1.10 | SAR11G3_01146 | -
5-methyltetrahydropteroyltri-L-glutamate:L-selenohomocysteine Se-methyltransferase | 5 H(+) + L-selenomethionine + tetrahydropteroyltri-L-glutamate(4-) <=> 5 H(+) + selenohomocysteine + 5-methyltetrahydropteroyltri-L-glutamate(4-) | intracellular | 2.1.1.13, 2.1.1.14 | SAR11G3_00779 | -
L-selenocysteine selenide-lyase (L-alanine-forming) | H(+) + L-alanine zwitterion + an oxidized electron acceptor + hydrogen selenide <=> AH2 + L-selenocysteine zwitterion | intracellular | 4.4.1.16 | SAR11G3_01325 | -
Se-methyl-L-selenocysteine methaneselenol-lyase (deaminating; pyruvate-forming) | H2O + Se-methyl-L-selenocysteine zwitterion <=> NH4(+) + pyruvate + methylselenol | intracellular | 4.4.1.16 | SAR11G3_01325 | -
methaneselenol:NADP+ oxidoreductase | 2 H2O + 2 NADP(+) + methylselenol <=> 2 H(+) + Methylselenic acid + 2 NADPH | intracellular | 1.8.1.9 | SAR11G3_00736 or SAR11G3_00896 | -

Genes: SAR11G3_00736, SAR11G3_00896, SAR11G3_01146, SAR11G3_01325, SAR11G3_00779